Reactions with no subsystem in Ligilactobacillus salivarius (part 2 of 2)
Subsystem of Lactobacillus salivarius strain KLF004 (Tjmoutinho/Lactobacillus), a genome-scale metabolic model of Ligilactobacillus salivarius. It holds 273 reactions and 205 genes.

reaction | equation | compartment | EC | gene rule | PMID
rxn00554_c: CTP:D-fructose-6-phosphate 1-phosphotransferase | CTP + D-fructose-6-phosphate <=> H+ + CDP + D-fructose-1,6-bisphosphate | cytosol | 2.7.1.11 | 1624__SBML_DOTZSBML_DOT__peg_._1225 or 1624__SBML_DOTZSBML_DOT__peg_._1714 | -
rxn00546_c: D-Mannitol-1-phosphate:NAD+ 5-oxidoreductase | NAD + D-mannitol-1-phosphate <=> NADH + H+ + D-fructose-6-phosphate | cytosol | 1.1.1.17 | 1624__SBML_DOTZSBML_DOT__peg_._1255 or 1624__SBML_DOTZSBML_DOT__peg_._1255 | -
rxn00559_c: D-mannose-6-phosphate aldose-ketose-isomerase | D-mannose-6-phosphate <=> D-fructose-6-phosphate | cytosol | 5.3.1.8 | 1624__SBML_DOTZSBML_DOT__peg_._1260 | -
rxn00558_c: D-glucose-6-phosphate aldose-ketose-isomerase | D-glucose-6-phosphate <=> D-fructose-6-phosphate | cytosol | 5.3.1.9 | 1624__SBML_DOTZSBML_DOT__peg_._653 | -
rxn03462_c: Gal-beta1->3GalNAc-beta1->4Gal-beta1->4Glc-beta1->1'Cer galactohydrolase | H2O + GA1 <=> Galactose + GA2 | cytosol | 3.2.1.23 | 1624__SBML_DOTZSBML_DOT__peg_._1546 | -
rxn05814_c: ATP:nucleoside-phosphate phosphotransferase | ATP + Nucleoside phosphate <=> ADP + NDP | cytosol | 2.7.4.4 | 1624__SBML_DOTZSBML_DOT__peg_._1345 | -
rxn10317_c: myristoyl-lipoteichoic acid synthesis (n=24), unlinked, D-alanine substituted | 24 ATP + 24 D-Alanine + Myristoyllipoteichoic acid (n=24), linked, unsubstituted => 24 PPi + 24 AMP + 50 H+ + Myristoyllipoteichoic acid (n=24), linked, D-alanine substituted | cytosol | - | 1624__SBML_DOTZSBML_DOT__peg_._1849 | -
rxn00953_c: L-Serine hydro-lyase (adding homocysteine) | L-Serine + Homocysteine <=> H2O + Cystathionine | cytosol | 4.2.1.22 | 1624__SBML_DOTZSBML_DOT__peg_._93 or 1624__SBML_DOTZSBML_DOT__peg_._93 | -
rxn08296_c: diacylglycerol kinase (n-C14:1) | ATP + 1,2-Diacyl-sn-glycerol ditetradec-7-enoyl <=> ADP + 1,2-ditetradec-7-enoyl-sn-glycerol 3-phosphate | cytosol | 2.7.1.107 | 1624__SBML_DOTZSBML_DOT__peg_._1842 | -
rxn08308_c: CDP-diacylglycerol synthetase (n-C14:1) | CTP + 1,2-ditetradec-7-enoyl-sn-glycerol 3-phosphate <=> PPi + H+ + CDP-1,2-ditetradec-7-enoylglycerol | cytosol | 2.7.7.41 | 1624__SBML_DOTZSBML_DOT__peg_._1031 | -
rxn05733_c: O3-acetyl-L-serine:thiosulfate 2-amino-2-carboxyethyltransferase (reducing, L-cysteine-forming) | H2S2O3 + O-Acetyl-L-serine + trdrd => Acetate + H+ + Sulfite + L-Cysteine + trdox | cytosol | 2.5.1.47, 2.5.1.49 | 1624__SBML_DOTZSBML_DOT__peg_._1018 | -
rxn03015_c: thiomorpholine-3-carboxylate:NADP+ 5,6-oxidoreductase | NADP + Thiomorpholine 3-carboxylate <=> NADPH + H+ + 3,4-Dehydrothiomorpholine-3-carboxylate | cytosol | 1.5.1.25 | 1624__SBML_DOTZSBML_DOT__peg_._236 or 1624__SBML_DOTZSBML_DOT__peg_._237 | -
rxn03014_c: thiomorpholine-3-carboxylate:NAD+ 5,6-oxidoreductase | NAD + Thiomorpholine 3-carboxylate <=> NADH + H+ + 3,4-Dehydrothiomorpholine-3-carboxylate | cytosol | 1.5.1.25 | 1624__SBML_DOTZSBML_DOT__peg_._236 or 1624__SBML_DOTZSBML_DOT__peg_._237 | -
rxn08583_c: galactosyltransferase I (LPS core synthesis) | UDP-glucose + glucosyl-inner core oligosaccharide lipid A <=> UDP + galactosyl-glucosyl-inner core oligosaccharide lipid A | cytosol | - | 1624__SBML_DOTZSBML_DOT__peg_._611 | -
rxn08976_c: quinone reductase | NADH + H+ + 2-Demethylmenaquinone 8 => NAD + 2-Demethylmenaquinol 8 | cytosol | 1.6.5.2, 1.6.5.3 | 1624__SBML_DOTZSBML_DOT__peg_._1365 or 1624__SBML_DOTZSBML_DOT__peg_._1730 or 1624__SBML_DOTZSBML_DOT__peg_._55 | -
rxn03185_c: rxn03185 | CMP-N-acetylneuraminate + GD1a <=> CMP + H+ + GT1b | cytosol | 2.4.99.8 | 1624__SBML_DOTZSBML_DOT__peg_._836 | -
rxn02687_c: rxn02687 | NAD + (R)-Mandelate <=> NADH + H+ + Benzoylformate | cytosol | 1.1.1.379, 1.2.1.- | 1624__SBML_DOTZSBML_DOT__peg_._317 | -
rxn02703_c: ATP:sedoheptulose 1-phosphotransferase | ATP + Volemulose <=> ADP + Sedoheptulose 1-phosphate | cytosol | 2.7.1.3 | 1624__SBML_DOTZSBML_DOT__peg_._1792 | -
rxn08521_c: reduced-riboflavin:NAD+ oxidoreductase | NADH + 2 H+ + Riboflavin <=> NAD + Reduced riboflavin | cytosol | 1.5.1.30, 1.5.1.41 | 1624__SBML_DOTZSBML_DOT__peg_._839 | -
rxn02113_c: 2-Acetolactate carboxy-lyase | H+ + ALCTT => CO2 + ACTN | cytosol | 4.1.1.5 | 1624__SBML_DOTZSBML_DOT__peg_._9 | -
rxn10060_c: NAD kinase (dTTP) | NAD + TTP <=> NADP + H+ + dTDP | cytosol | 2.7.1.23 | 1624__SBML_DOTZSBML_DOT__peg_._1694 | -
rxn12638_c: methionyl aminopeptidase | H2O + gly-pro-L => Glycine + L-Proline | cytosol | - | 1624__SBML_DOTZSBML_DOT__peg_._1656 or 1624__SBML_DOTZSBML_DOT__peg_._412 | -
rxn08792_c: lactate oxidation | L-Lactate + Ubiquinone-8 => Pyruvate + Ubiquinol-8 | cytosol | 1.1.2.3 | 1624__SBML_DOTZSBML_DOT__peg_._2141 or 1624__SBML_DOTZSBML_DOT__peg_._384 or 1624__SBML_DOTZSBML_DOT__peg_._968 | -
rxn02185_c: 2-Acetolactate pyruvate-lyase (carboxylating) | TPP + ALCTT <=> Pyruvate + 2-Hydroxyethyl-ThPP | cytosol | 2.2.1.6 | 1624__SBML_DOTZSBML_DOT__peg_._10 | -
rxn04675_c: menaquinone biosynthesis protein-related | CO2 + Pyruvate + SHCHC => 2-Oxoglutarate + H+ + Isochorismate | cytosol | 2.5.1.64, 4.1.1.71, 4.1.3.- | - | -
rxn10256_c: isopentadecanoyl-Diacylglycerol kinase | ATP + 1,2-Diisopentadecanoyl-sn-glycerol <=> ADP + 1,2-diisopentadecanoyl-sn-glycerol 3-phosphate | cytosol | 2.7.1.107 | 1624__SBML_DOTZSBML_DOT__peg_._1842 | -
rxn10223_c: isopentadecanoyl-phosphatidate cytidylyltransferase | CTP + 1,2-diisopentadecanoyl-sn-glycerol 3-phosphate <=> PPi + H+ + CDP-1,2-diisopentadecanoylglycerol | cytosol | 2.7.7.41 | 1624__SBML_DOTZSBML_DOT__peg_._1031 | -
rxn03848_c: Biuret amidohydrolase | H2O + H+ + Biuret <=> CO2 + NH3 + Urea | cytosol | 3.5.1.84 | 1624__SBML_DOTZSBML_DOT__peg_._2026 or 1624__SBML_DOTZSBML_DOT__peg_._383 | -
rxn08300_c: diacylglycerol kinase (n-C18:1) | ATP + 1,2-Diacyl-sn-glycerol dioctadec-11-enoyl <=> ADP + 1,2-dioctadec-11-enoyl-sn-glycerol 3-phosphate | cytosol | 2.7.1.107 | 1624__SBML_DOTZSBML_DOT__peg_._1842 | -
rxn08312_c: CDP-diacylglycerol synthetase (n-C18:1) | CTP + 1,2-dioctadec-11-enoyl-sn-glycerol 3-phosphate <=> PPi + H+ + CDP-1,2-dioctadec-11-enoylglycerol | cytosol | 2.7.7.41 | 1624__SBML_DOTZSBML_DOT__peg_._1031 | -
rxn08297_c: diacylglycerol kinase (n-C16:0) | ATP + 1,2-Diacyl-sn-glycerol dihexadecanoyl <=> ADP + 1,2-dihexadecanoyl-sn-glycerol 3-phosphate | cytosol | 2.7.1.107 | 1624__SBML_DOTZSBML_DOT__peg_._1842 | -
rxn08309_c: CDP-diacylglycerol synthetase (n-C16:0) | CTP + 1,2-dihexadecanoyl-sn-glycerol 3-phosphate <=> PPi + H+ + CDP-1,2-dihexadecanoylglycerol | cytosol | 2.7.7.41 | 1624__SBML_DOTZSBML_DOT__peg_._1031 | -
rxn10322_c: isopentadecanoyl-lipoteichoic acid synthesis (n=24), unlinked, D-alanine substituted | 24 ATP + 24 D-Alanine + Isopentadecanoyllipoteichoic acid (n=24), linked, unsubstituted => 24 PPi + 24 AMP + 48 H+ + Isopentadecanoyllipoteichoic acid (n=24), linked, D-alanine substituted | cytosol | - | 1624__SBML_DOTZSBML_DOT__peg_._1849 | -
rxn05450_c: 14-methyl-trans-pentadec-2-enoyl-ACP:NAD+ oxidoreductase (A-specific) | NADH + H+ + 14-methyl-trans-pentadec-2-enoyl-ACP => NAD + 14-methyl-pentadecanoyl-ACP | cytosol | 1.3.1.0 | 1624__SBML_DOTZSBML_DOT__peg_._1049 | -
rxn03406_c: Undecaprenyl-diphospho-N-acetylmuramoyl-(N-acetylglucosamine)- | ATP + NH3 + Undecaprenyl-diphospho-N-acetylmuramoyl-(N-acetylglucosamine)-L-alanyl-D-glutamyl-L-lysyl-D-alanyl-D-alanine => ADP + Phosphate + H+ + Undecaprenyl-diphospho-N-acetylmuramoyl-(N-acetylglucosamine)-L-alanyl-D-glutaminyl-L-lysyl-D-alanyl-D-alanine | cytosol | 6.3.1.2 | 1624__SBML_DOTZSBML_DOT__peg_._815 | -
rxn05448_c: 10-methyl-trans-undec-2-enoyl-ACP:NAD+ oxidoreductase (A-specific) | NADH + H+ + 10-methyl-trans-undec-2-enoyl-ACP => NAD + 10-methyl-undecanoyl-ACP | cytosol | 1.3.1.0 | 1624__SBML_DOTZSBML_DOT__peg_._1049 | -
rxn05425_c: 10-methyl-undecanoyl-ACP:malonyl-[acyl-carrier-protein] C-acyltransferase (decarboxylating) | Malonyl-acyl-carrierprotein- + 10-methyl-undecanoyl-ACP => CO2 + ACP + 12-methyl-3-oxo-tridecanoyl-ACP | cytosol | 2.3.1.0 | (1624__SBML_DOTZSBML_DOT__peg_._1059 or 1624__SBML_DOTZSBML_DOT__peg_._457) and 1624__SBML_DOTZSBML_DOT__peg_._1055 | -
rxn05446_c: 6-methyl-trans-hept-2-enoyl-ACP:NAD+ oxidoreductase (A-specific) | NADH + H+ + 6-methyl-trans-hept-2-enoyl-ACP => NAD + 6-methyl-heptanoyl-ACP | cytosol | 1.3.1.0 | 1624__SBML_DOTZSBML_DOT__peg_._1049 | -
rxn05417_c: 6-methyl-heptanoyl-ACP:malonyl-[acyl-carrier-protein] C-acyltransferase (decarboxylating) | Malonyl-acyl-carrierprotein- + 6-methyl-heptanoyl-ACP => CO2 + ACP + 8-methyl-3-oxo-nonanoyl-ACP | cytosol | 2.3.1.0 | (1624__SBML_DOTZSBML_DOT__peg_._1059 or 1624__SBML_DOTZSBML_DOT__peg_._457) and 1624__SBML_DOTZSBML_DOT__peg_._1055 | -
rxn09562_c: guanylate kinase (GMP:dATP) | H+ + dATP + GMP <=> GDP + dADP | cytosol | - | 1624__SBML_DOTZSBML_DOT__peg_._1345 | -
rxn03282_c: rxn03282 | NAD + 5beta-Cholestane-3alpha,7alpha,26-triol <=> NADH + H+ + 3alpha,7alpha-Dihydroxy-5beta-cholestan-26-al | cytosol | 1.1.1.1 | 1624__SBML_DOTZSBML_DOT__peg_._1445 or 1624__SBML_DOTZSBML_DOT__peg_._577 | -
rxn13784_c: RNA transcription | => RNA transcription | cytosol | - | 1624__SBML_DOTZSBML_DOT__peg_._1036 and 1624__SBML_DOTZSBML_DOT__peg_._1087 and 1624__SBML_DOTZSBML_DOT__peg_._1295 and 1624__SBML_DOTZSBML_DOT__peg_._1296 and 1624__SBML_DOTZSBML_DOT__peg_._1833 and 1624__SBML_DOTZSBML_DOT__peg_._2167 and 1624__SBML_DOTZSBML_DOT__peg_._359 and 1624__SBML_DOTZSBML_DOT__peg_._76 and 1624__SBML_DOTZSBML_DOT__peg_._77 | -
rxn02379_c: alpha-D-Hexose 1-phosphate 1,6-phosphomutase | alpha-D-Hexose 1-phosphate <=> alpha-D-Hexose 6-phosphate | cytosol | 5.4.2.2 | 1624__SBML_DOTZSBML_DOT__peg_._1669 | -
rxn01133_c: Acetyl-CoA:maltose O-acetyltransferase | Acetyl-CoA + Maltose => CoA + Acetyl-maltose | cytosol | 2.3.1.79 | 1624__SBML_DOTZSBML_DOT__peg_._1818 | -
rxn10321_c: isotetradecanoyl-lipoteichoic acid synthesis (n=24), unlinked, D-alanine substituted | 24 ATP + 24 D-Alanine + Isotetradecanoyllipoteichoic acid (n=24), linked, unsubstituted => 24 PPi + 24 AMP + 48 H+ + Isotetradecanoyllipoteichoic acid (n=24), linked, D-alanine substituted | cytosol | - | 1624__SBML_DOTZSBML_DOT__peg_._1849 | -
rxn12643_c: aminopeptidase | H2O + Ala-Leu => L-Alanine + L-Leucine | cytosol | 3.4.13.18 | 1624__SBML_DOTZSBML_DOT__peg_._1656 or 1624__SBML_DOTZSBML_DOT__peg_._412 | -
rxn05872_c: Secondary_alcohol:NAD+ oxidoreductase | NAD + Secondary alcohol <=> NADH + H+ + Ketone | cytosol | 1.1.1.1 | 1624__SBML_DOTZSBML_DOT__peg_._1445 or 1624__SBML_DOTZSBML_DOT__peg_._577 | -
rxn13782_c: Protein biosynthesis | => Protein biosynthesis | cytosol | - | (1624__SBML_DOTZSBML_DOT__peg_._1368 or 1624__SBML_DOTZSBML_DOT__peg_._2180) and (1624__SBML_DOTZSBML_DOT__peg_._443 or 1624__SBML_DOTZSBML_DOT__peg_._825) and 1624__SBML_DOTZSBML_DOT__peg_._1069 and 1624__SBML_DOTZSBML_DOT__peg_._1077 and 1624__SBML_DOTZSBML_DOT__peg_._1079 and 1624__SBML_DOTZSBML_DOT__peg_._1086 and 1624__SBML_DOTZSBML_DOT__peg_._1128 and 1624__SBML_DOTZSBML_DOT__peg_._1129 and 1624__SBML_DOTZSBML_DOT__peg_._1130 and 1624__SBML_DOTZSBML_DOT__peg_._1304 and 1624__SBML_DOTZSBML_DOT__peg_._1341 and 1624__SBML_DOTZSBML_DOT__peg_._1574 and 1624__SBML_DOTZSBML_DOT__peg_._1584 and 1624__SBML_DOTZSBML_DOT__peg_._1585 and 1624__SBML_DOTZSBML_DOT__peg_._1761 and 1624__SBML_DOTZSBML_DOT__peg_._1762 and 1624__SBML_DOTZSBML_DOT__peg_._1830 and 1624__SBML_DOTZSBML_DOT__peg_._1831 and 1624__SBML_DOTZSBML_DOT__peg_._1933 and 1624__SBML_DOTZSBML_DOT__peg_._1935 and 1624__SBML_DOTZSBML_DOT__peg_._1936 and 1624__SBML_DOTZSBML_DOT__peg_._1946 and 1624__SBML_DOTZSBML_DOT__peg_._1950 and 1624__SBML_DOTZSBML_DOT__peg_._2031 and 1624__SBML_DOTZSBML_DOT__peg_._2041 and 1624__SBML_DOTZSBML_DOT__peg_._2043 and 1624__SBML_DOTZSBML_DOT__peg_._2061 and 1624__SBML_DOTZSBML_DOT__peg_._2073 and 1624__SBML_DOTZSBML_DOT__peg_._2084 and 1624__SBML_DOTZSBML_DOT__peg_._2134 and 1624__SBML_DOTZSBML_DOT__peg_._2144 and 1624__SBML_DOTZSBML_DOT__peg_._2160 and 1624__SBML_DOTZSBML_DOT__peg_._2161 and 1624__SBML_DOTZSBML_DOT__peg_._2166 and 1624__SBML_DOTZSBML_DOT__peg_._2168 and 1624__SBML_DOTZSBML_DOT__peg_._2169 and 1624__SBML_DOTZSBML_DOT__peg_._2170 and 1624__SBML_DOTZSBML_DOT__peg_._2174 and 1624__SBML_DOTZSBML_DOT__peg_._2175 and 1624__SBML_DOTZSBML_DOT__peg_._2176 and 1624__SBML_DOTZSBML_DOT__peg_._2177 and 1624__SBML_DOTZSBML_DOT__peg_._2178 and 1624__SBML_DOTZSBML_DOT__peg_._2179 and 1624__SBML_DOTZSBML_DOT__peg_._2181 and 1624__SBML_DOTZSBML_DOT__peg_._2182 and 1624__SBML_DOTZSBML_DOT__peg_._2183 and 1624__SBML_DOTZSBML_DOT__peg_._2184 and 1624__SBML_DOTZSBML_DOT__peg_._2185 and 1624__SBML_DOTZSBML_DOT__peg_._2186 and 1624__SBML_DOTZSBML_DOT__peg_._2187 and 1624__SBML_DOTZSBML_DOT__peg_._2188 and 1624__SBML_DOTZSBML_DOT__peg_._2189 and 1624__SBML_DOTZSBML_DOT__peg_._2190 and 1624__SBML_DOTZSBML_DOT__peg_._2191 and 1624__SBML_DOTZSBML_DOT__peg_._2192 and 1624__SBML_DOTZSBML_DOT__peg_._2193 and 1624__SBML_DOTZSBML_DOT__peg_._2194 and 1624__SBML_DOTZSBML_DOT__peg_._351 and 1624__SBML_DOTZSBML_DOT__peg_._353 and 1624__SBML_DOTZSBML_DOT__peg_._364 and 1624__SBML_DOTZSBML_DOT__peg_._370 and 1624__SBML_DOTZSBML_DOT__peg_._371 and 1624__SBML_DOTZSBML_DOT__peg_._372 and 1624__SBML_DOTZSBML_DOT__peg_._419 and 1624__SBML_DOTZSBML_DOT__peg_._424 and 1624__SBML_DOTZSBML_DOT__peg_._438 and 1624__SBML_DOTZSBML_DOT__peg_._439 and 1624__SBML_DOTZSBML_DOT__peg_._447 and 1624__SBML_DOTZSBML_DOT__peg_._448 and 1624__SBML_DOTZSBML_DOT__peg_._619 and 1624__SBML_DOTZSBML_DOT__peg_._628 and 1624__SBML_DOTZSBML_DOT__peg_._7 and 1624__SBML_DOTZSBML_DOT__peg_._747 and 1624__SBML_DOTZSBML_DOT__peg_._748 and 1624__SBML_DOTZSBML_DOT__peg_._786 | -
rxn10258_c: isohexadecanoyl-Diacylglycerol kinase | ATP + 1,2-Diisohexadecanoyl-sn-glycerol <=> ADP + 1,2-diisohexadecanoyl-sn-glycerol 3-phosphate | cytosol | 2.7.1.107 | 1624__SBML_DOTZSBML_DOT__peg_._1842 | -
rxn10225_c: isohexadecanoyl-phosphatidate cytidylyltransferase | CTP + 1,2-diisohexadecanoyl-sn-glycerol 3-phosphate <=> PPi + H+ + CDP-1,2-diisohexadecanoylglycerol | cytosol | 2.7.7.41 | 1624__SBML_DOTZSBML_DOT__peg_._1031 | -
rxn10316_c: palmitoyl-lipoteichoic acid synthesis (n=24), unlinked, D-alanine substituted | 24 ATP + 24 D-Alanine + Palmitoyllipoteichoic acid (n=24), linked, unsubstituted => 24 PPi + 24 AMP + 48 H+ + Palmitoyllipoteichoic acid (n=24), linked, D-alanine substituted | cytosol | - | 1624__SBML_DOTZSBML_DOT__peg_._1849 | -
rxn10324_c: isohexadecanoyl-lipoteichoic acid synthesis (n=24), unlinked, D-alanine substituted | 24 ATP + 24 D-Alanine + Isohexadecanoyllipoteichoic acid (n=24), linked, unsubstituted => 24 PPi + 24 AMP + 48 H+ + Isohexadecanoyllipoteichoic acid (n=24), linked, D-alanine substituted | cytosol | - | 1624__SBML_DOTZSBML_DOT__peg_._1849 | -
rxn02737_c: UDPglucosamine 4-epimerase | UDP-glucosamine <=> UDP-galactosamine | cytosol | 5.1.3.16 | 1624__SBML_DOTZSBML_DOT__peg_._1631 or 1624__SBML_DOTZSBML_DOT__peg_._701 or 1624__SBML_DOTZSBML_DOT__peg_._906 | -
rxn01103_c: 3-Phospho-D-glyceroyl phosphate phosphohydrolase | H2O + 1,3-Bisphospho-D-glycerate => Phosphate + H+ + 3-Phosphoglycerate | cytosol | 3.6.1.7 | 1624__SBML_DOTZSBML_DOT__peg_._847 | -
rxn08025_c: Arbutin 6-phosphate glucohydrolase | H2O + Arbutin-6P <=> D-glucose-6-phosphate + Quinol | cytosol | 3.2.1.86 | 1624__SBML_DOTZSBML_DOT__peg_._1228 or 1624__SBML_DOTZSBML_DOT__peg_._1751 | -
rxn09992_c: 6-phospho-beta-glucosidase | H2O + Salicin-6P => D-glucose-6-phosphate + Saligenin | cytosol | - | 1624__SBML_DOTZSBML_DOT__peg_._1228 or 1624__SBML_DOTZSBML_DOT__peg_._1751 | -
rxn01754_c: ATP:erythritol 4-phosphotransferase | ATP + Phycite <=> ADP + D-Erythritol 4-phosphate | cytosol | 2.7.1.27 | 1624__SBML_DOTZSBML_DOT__peg_._1468 | -
rxn05460_c: 3-Oxooctodecanoyl-ACP:malonyl-[acyl-carrier-protein] C-acyltransferase (decarboxylating) | hexadecanoyl-acp + Malonyl-acyl-carrierprotein- => CO2 + ACP + 3-Oxooctodecanoyl-ACP | cytosol | 2.3.1.0 | (1624__SBML_DOTZSBML_DOT__peg_._1059 or 1624__SBML_DOTZSBML_DOT__peg_._457) and 1624__SBML_DOTZSBML_DOT__peg_._1055 | -
rxn04132_c: rxn04132 | H2O + 5-Hydroxyisourate => CO2 + H+ + (R)-Allantoin | cytosol | - | - | -
rxn02576_c: ATP:viomycin O-phosphotransferase | ATP + Viomycin <=> ADP + H+ + O-Phosphoviomycin | cytosol | 2.7.1.103 | 1624__SBML_DOTZSBML_DOT__peg_._1842 | -
rxn10257_c: anteisopentadecanoyl-Diacylglycerol kinase | ATP + 1,2-Dianteisopentadecanoyl-sn-glycerol <=> ADP + 1,2-dianteisopentadecanoyl-sn-glycerol 3-phosphate | cytosol | 2.7.1.107 | 1624__SBML_DOTZSBML_DOT__peg_._1842 | -
rxn10224_c: anteisopentadecanoyl-phosphatidate cytidylyltransferase | CTP + 1,2-dianteisopentadecanoyl-sn-glycerol 3-phosphate <=> PPi + H+ + CDP-1,2-dianteisopentadecanoylglycerol | cytosol | 2.7.7.41 | 1624__SBML_DOTZSBML_DOT__peg_._1031 | -
rxn10323_c: anteisopentadecanoyl-lipoteichoic acid synthesis (n=24), unlinked, D-alanine substituted | 24 ATP + 24 D-Alanine + Anteisopentadecanoyllipoteichoic acid (n=24), linked, unsubstituted => 24 PPi + 24 AMP + 47 H+ + Anteisopentadecanoyllipoteichoic acid (n=24), linked, D-alanine substituted | cytosol | - | 1624__SBML_DOTZSBML_DOT__peg_._1849 | -
rxn06197_c: ATP:protein-L-histidine N(pi)-phosphotransferase | ATP + Protein histidine <=> ADP + H+ + Protein N-pros-phosphohistidine | cytosol | 2.7.13.1 | 1624__SBML_DOTZSBML_DOT__peg_._1308 or 1624__SBML_DOTZSBML_DOT__peg_._1553 | -
rxn03380_c: L-Serine hydro-lyase (adding homocysteine) | L-Serine + Selenohomocysteine <=> H2O + Selenocystathionine | cytosol | 4.2.1.22 | 1624__SBML_DOTZSBML_DOT__peg_._93 | -
rxn06750_c: rxn06750 | CMP-N-acetylneuraminate + GM2 <=> CMP + H+ + GD2 | cytosol | 2.4.99.8 | 1624__SBML_DOTZSBML_DOT__peg_._836 | -
rxn05445_c: 4-methyl-trans-pent-2-enoyl-ACP:NAD+ oxidoreductase (A-specific) | NADH + H+ + 4-methyl-trans-pent-2-enoyl-ACP => NAD + 4-methyl-pentanoyl-ACP | cytosol | 1.3.1.0 | 1624__SBML_DOTZSBML_DOT__peg_._1049 | -
rxn05413_c: 4-methyl-pentanoyl-ACP:malonyl-[acyl-carrier-protein] C-acyltransferase (decarboxylating) | Malonyl-acyl-carrierprotein- + 4-methyl-pentanoyl-ACP => CO2 + ACP + 6-methyl-3-oxo-heptanoyl-ACP | cytosol | 2.3.1.0 | (1624__SBML_DOTZSBML_DOT__peg_._1059 or 1624__SBML_DOTZSBML_DOT__peg_._457) and 1624__SBML_DOTZSBML_DOT__peg_._1055 | -
rxn05449_c: 12-methyl-trans-tridec-2-enoyl-ACP:NAD+ oxidoreductase (A-specific) | NADH + H+ + 12-methyl-trans-tridec-2-enoyl-ACP => NAD + 12-methyl-tridecanoyl-ACP | cytosol | 1.3.1.0 | 1624__SBML_DOTZSBML_DOT__peg_._1049 | -
rxn05429_c: 12-methyl-tridecanoyl-ACP:malonyl-[acyl-carrier-protein] C-acyltransferase (decarboxylating) | Malonyl-acyl-carrierprotein- + 12-methyl-tridecanoyl-ACP => CO2 + ACP + 14-methyl-3-oxo-pentadecanoyl-ACP | cytosol | 2.3.1.0 | (1624__SBML_DOTZSBML_DOT__peg_._1059 or 1624__SBML_DOTZSBML_DOT__peg_._457) and 1624__SBML_DOTZSBML_DOT__peg_._1055 | -
rxn06870_c: [Protein]-L-serine epimerase | Protein serine <=> [Protein]-D-serine | cytosol | 5.1.1.16 | 1624__SBML_DOTZSBML_DOT__peg_._992 | -
rxn06728_c: CMP-N-acetylneuraminate:alpha-N-acetylneuraminyl-2,3-beta-D-galactoside alpha-2,8-N-acetylneuraminyltransferase | CMP-N-acetylneuraminate + alpha-N-Acetylneuraminyl-2,3-beta-D-galactosyl-R <=> CMP + H+ + alpha-N-Acetylneuraminyl-2,8-alpha-N-acetylneuraminyl-2,3-beta-D- galactosyl-R | cytosol | 2.4.99.8 | 1624__SBML_DOTZSBML_DOT__peg_._836 | -
rxn03002_c: S-Methyl-3-phospho-1-thio-D-glycerate phosphohydrolase | H2O + S-Methyl-3-phospho-1-thio-D-glycerate <=> Phosphate + H+ + S-Methyl-1-thio-D-glycerate | cytosol | 3.1.3.14 | 1624__SBML_DOTZSBML_DOT__peg_._234 | -
rxn02391_c: Lysolecithin 2,3-acylmutase | 3-Lysolecithin <=> 2-Lysolecithin | cytosol | 5.4.1.1 | 1624__SBML_DOTZSBML_DOT__peg_._1185 or 1624__SBML_DOTZSBML_DOT__peg_._1276 | -
rxn01480_c: 3-Hydroxy-2-methylpropanoate:NAD+ oxidoreductase | NAD + 3-Hydroxyisobutyrate <=> NADH + H+ + 3-Oxo-2-methylpropanoate | cytosol | 1.1.1.31 | 1624__SBML_DOTZSBML_DOT__peg_._53 | -
rxn01241_c: Dihydrolipoamide:NAD+ oxidoreductase | NAD + Dihydrolipoamide <=> NADH + H+ + Lipoamide | cytosol | 1.8.1.4 | 1624__SBML_DOTZSBML_DOT__peg_._40 or 1624__SBML_DOTZSBML_DOT__peg_._1024 | -
rxn08294_c: diacylglycerol kinase (n-C12:0) | ATP + 1,2-Diacyl-sn-glycerol didodecanoyl <=> ADP + 1,2-didodecanoyl-sn-glycerol 3-phosphate | cytosol | 2.7.1.107 | 1624__SBML_DOTZSBML_DOT__peg_._1842 | -
rxn08306_c: CDP-diacylglycerol synthetase (n-C12:0) | CTP + 1,2-didodecanoyl-sn-glycerol 3-phosphate <=> PPi + H+ + CDP-1,2-didodecanoylglycerol | cytosol | 2.7.7.41 | 1624__SBML_DOTZSBML_DOT__peg_._1031 | -
rxn00608_c: 6-phospho-beta-D-glucosyl-(1->4)-D-glucose 6-phosphoglucohydrolase | H2O + cellobiose 6-phoshate => D-Glucose + D-glucose-6-phosphate | cytosol | 3.2.1.86 | (1624__SBML_DOTZSBML_DOT__peg_._1228 or 1624__SBML_DOTZSBML_DOT__peg_._1751) or (1624__SBML_DOTZSBML_DOT__peg_._1228 or 1624__SBML_DOTZSBML_DOT__peg_._1751) | -
rxn05447_c: 8-methyl-trans-non-2-enoyl-ACP:NAD+ oxidoreductase (A-specific) | NADH + H+ + 8-methyl-trans-non-2-enoyl-ACP => NAD + 8-methyl-nonanoyl-ACP | cytosol | 1.3.1.0 | 1624__SBML_DOTZSBML_DOT__peg_._1049 | -
rxn05421_c: 8-methyl-nonanoyl-ACP:malonyl-[acyl-carrier-protein] C-acyltransferase (decarboxylating) | Malonyl-acyl-carrierprotein- + 8-methyl-nonanoyl-ACP => CO2 + ACP + 10-methyl-3-oxo-undecanoyl-ACP | cytosol | 2.3.1.0 | (1624__SBML_DOTZSBML_DOT__peg_._1059 or 1624__SBML_DOTZSBML_DOT__peg_._457) and 1624__SBML_DOTZSBML_DOT__peg_._1055 | -
rxn03409_c: Undecaprenyl-diphospho-N-acetylmuramoyl-(N-acetylglucosamine)- | ATP + NH3 + Undecaprenyl-diphospho-N-acetylmuramoyl--N-acetylglucosamine-L-ala-D-glu-meso-2-6-diaminopimeloyl-D-ala-D-ala => ADP + Phosphate + H+ + Undecaprenyl-diphospho-N-acetylmuramoyl-(N-acetylglucosamine)-L-alanyl-D-glutaminyl-meso-2,6-diaminopimeloyl-D-alanyl-D-alanine | cytosol | 6.3.1.2 | 1624__SBML_DOTZSBML_DOT__peg_._815 | -
rxn10052_c: adenylate kinase (Inorganic triphosphate) | AMP + Triphosphate <=> ADP + PPi | cytosol | - | 1624__SBML_DOTZSBML_DOT__peg_._2172 | -
rxn04133_c: rxn04133 | H2O + 5-Hydroxyisourate => CO2 + H+ + Allantoin | cytosol | - | - | -
rxn00231_c: Acetamide amidohydrolase | H2O + Acetamide => NH3 + Acetate | cytosol | 3.5.1.4 | 1624__SBML_DOTZSBML_DOT__peg_._593 | -
rxn09296_c: hydrogen peroxide reductase (thioredoxin) | H2O2 + trdrd => 2 H2O + trdox | cytosol | 1.11.1.- | Thioredoxin or Thioredoxin | -
rxn05464_c: trans-Octodec-2-enoyl-ACP:NAD+ oxidoreductase (A-specific) | NADH + H+ + trans-Octodec-2-enoyl-ACP => NAD + Octodecanoyl-ACP | cytosol | 1.3.1.0 | 1624__SBML_DOTZSBML_DOT__peg_._1049 | -
rxn10255_c: isotetradecanoyl-Diacylglycerol kinase | ATP + 1,2-Diisotetradecanoyl-sn-glycerol <=> ADP + 1,2-diisotetradecanoyl-sn-glycerol 3-phosphate | cytosol | 2.7.1.107 | 1624__SBML_DOTZSBML_DOT__peg_._1842 | -
rxn10222_c: isotetradecanoyl-phosphatidate cytidylyltransferase | CTP + 1,2-diisotetradecanoyl-sn-glycerol 3-phosphate <=> PPi + H+ + CDP-1,2-diisotetradecanoylglycerol | cytosol | 2.7.7.41 | 1624__SBML_DOTZSBML_DOT__peg_._1031 | -
rxn06759_c: rxn06759 | CMP-N-acetylneuraminate + GM1 <=> CMP + H+ + GD1b | cytosol | 2.4.99.8 | 1624__SBML_DOTZSBML_DOT__peg_._836 | -
rxn08295_c: diacylglycerol kinase (n-C14:0) | ATP + 1,2-Diacyl-sn-glycerol ditetradecanoyl <=> ADP + 1,2-ditetradecanoyl-sn-glycerol 3-phosphate | cytosol | 2.7.1.107 | 1624__SBML_DOTZSBML_DOT__peg_._1842 | -
rxn08307_c: CDP-diacylglycerol synthetase (n-C14:0) | CTP + 1,2-ditetradecanoyl-sn-glycerol 3-phosphate <=> PPi + H+ + CDP-1,2-ditetradecanoylglycerol | cytosol | 2.7.7.41 | 1624__SBML_DOTZSBML_DOT__peg_._1031 | -
rxn00905_c: 2-dehydropantoate formaldehyde-lyase (3-methyl-2-oxobutanoate-forming) | 2-Dehydropantoate <=> Formaldehyde + 3-Methyl-2-oxobutanoate | cytosol | 2.1.2.11, 4.1.2.12 | 1624__SBML_DOTZSBML_DOT__peg_._1392 | -
rxn03618_c: formaldehyde:NAD+ oxidoreductase (mycothiol-formylating) | NAD + Formaldehyde + Mycothiol <=> NADH + H+ + S-Formylmycothiol | cytosol | 1.2.1.-, 1.2.1.66 | 1624__SBML_DOTZSBML_DOT__peg_._317 | -
rxn08298_c: diacylglycerol kinase (n-C16:1) | ATP + 1,2-Diacyl-sn-glycerol dihexadec-9-enoyl <=> ADP + 1,2-dihexadec-9-enoyl-sn-glycerol 3-phosphate | cytosol | 2.7.1.107 | 1624__SBML_DOTZSBML_DOT__peg_._1842 | -
rxn08310_c: CDP-diacylglycerol synthetase (n-C16:1) | CTP + 1,2-dihexadec-9-enoyl-sn-glycerol 3-phosphate <=> PPi + H+ + CDP-1,2-dihexadec-9-enoylglycerol | cytosol | 2.7.7.41 | 1624__SBML_DOTZSBML_DOT__peg_._1031 | -
rxn12224_c: 2-octaprenyl-6-methoxyphenol hydroxylase | O2 + 2-Octaprenyl-6-methoxyphenol => H2O + 2-Octaprenyl-6-methoxy-1,4-benzoquinone | cytosol | - | - | -
rxn10283_c: isoheptadecanoyl-UDP-glucosyltransferase (monoglucosyl) | UDP-glucose + 1,2-Diisoheptadecanoyl-sn-glycerol => UDP + Monoglucosyl-1,2 diisoheptadecanoylglycerol | cytosol | - | - | -
rxn10274_c: isoheptadecanoyl-UDP-glucosyltransferase (diglucosyl) | UDP-glucose + Monoglucosyl-1,2 diisoheptadecanoylglycerol => UDP + Diglucosyl-1,2 diisoheptadecanoylglycerol | cytosol | - | - | -
rxn10292_c: isoheptadecanoyl-lipoteichoic acid synthesis (n=24), linked, unsubstituted | 24 CDPglycerol + Diglucosyl-1,2 diisoheptadecanoylglycerol => 24 CMP + 24 H+ + Isoheptadecanoyllipoteichoic acid (n=24), linked, unsubstituted | cytosol | 2.7.8.12 | - | -
rxn10319_c: isoheptadecanoyl-lipoteichoic acid synthesis (n=24), unlinked, D-alanine substituted | 24 ATP + 24 D-Alanine + Isoheptadecanoyllipoteichoic acid (n=24), linked, unsubstituted => 24 PPi + 24 AMP + 48 H+ + Isoheptadecanoyllipoteichoic acid (n=24), linked, D-alanine substituted | cytosol | - | 1624__SBML_DOTZSBML_DOT__peg_._1849 | -
rxn10310_c: isoheptadecanoyl-lipoteichoic acid synthesis (n=24), linked, N-acetylglucosamine substituted | 24 UDP-N-acetylglucosamine + Isoheptadecanoyllipoteichoic acid (n=24), linked, unsubstituted => 24 UDP + Isoheptadecanoyllipoteichoic acid (n=24), linked, N-acetyl-D-glucosamine | cytosol | 2.7.8.- | - | -
rxn10301_c: isoheptadecanoyl-lipoteichoic acid synthesis (n=24), linked, glucose substituted | 24 UDP-glucose + Isoheptadecanoyllipoteichoic acid (n=24), linked, unsubstituted => 24 UDP + Isoheptadecanoyllipoteichoic acid (n=24), linked, glucose substituted | cytosol | 2.4.1.52 | - | -
rxn00137_c: Adenosine 3',5'-bisphosphate 3'-phosphohydrolase | H2O + Adenosine 3-5-bisphosphate => Phosphate + AMP | cytosol | 3.1.3.7 | - | -
rxn10282_c: stearoyl-UDP-glucosyltransferase (monoglucosyl) | UDP-glucose + 1,2-Diacyl-sn-glycerol dioctadecanoyl => UDP + Monoglucosyl-1,2 distearoylglycerol | cytosol | - | - | -
rxn10273_c: stearoyl-UDP-glucosyltransferase (diglucosyl) | UDP-glucose + Monoglucosyl-1,2 distearoylglycerol => UDP + Diglucosyl-1,2 distearoylglycerol | cytosol | - | - | -
rxn10291_c: stearoyl-lipoteichoic acid synthesis (n=24), linked, unsubstituted | 24 CDPglycerol + Diglucosyl-1,2 distearoylglycerol => 24 CMP + 24 H+ + Stearoyllipoteichoic acid (n=24), linked, unsubstituted | cytosol | 2.7.8.12 | - | -
rxn10318_c: stearoyl-lipoteichoic acid synthesis (n=24), unlinked, D-alanine substituted | 24 ATP + 24 D-Alanine + Stearoyllipoteichoic acid (n=24), linked, unsubstituted => 24 PPi + 24 AMP + 48 H+ + Stearoyllipoteichoic acid (n=24), linked, D-alanine substituted | cytosol | - | 1624__SBML_DOTZSBML_DOT__peg_._1849 | -
rxn10309_c: stearoyl-lipoteichoic acid synthesis (n=24), linked, N-acetylglucosamine substituted | 24 UDP-N-acetylglucosamine + Stearoyllipoteichoic acid (n=24), linked, unsubstituted => 24 UDP + Stearoyllipoteichoic acid (n=24), linked, N-acetyl-D-glucosamine | cytosol | 2.7.8.- | - | -
rxn10300_c: stearoyl-lipoteichoic acid synthesis (n=24), linked, glucose substituted | 24 UDP-glucose + Stearoyllipoteichoic acid (n=24), linked, unsubstituted => 24 UDP + Stearoyllipoteichoic acid (n=24), linked, glucose substituted | cytosol | 2.4.1.52 | - | -
rxn10284_c: anteisoheptadecanoyl-UDP-glucosyltransferase (monoglucosyl) | UDP-glucose + 1,2-Dianteisoheptadecanoyl-sn-glycerol => UDP + Monoglucosyl-1,2 dianteisoheptadecanoylglycerol | cytosol | - | - | -
rxn10275_c: anteisoheptadecanoyl-UDP-glucosyltransferase (diglucosyl) | UDP-glucose + Monoglucosyl-1,2 dianteisoheptadecanoylglycerol => UDP + Diglucosyl-1,2 dianteisoheptadecanoylglycerol | cytosol | - | - | -
rxn10293_c: anteisoheptadecanoyl-lipoteichoic acid synthesis (n=24), linked, unsubstituted | 24 CDPglycerol + Diglucosyl-1,2 dianteisoheptadecanoylglycerol => 24 CMP + 24 H+ + Anteisoheptadecanoyllipoteichoic acid (n=24), linked, unsubstituted | cytosol | 2.7.8.12 | - | -
rxn10320_c: anteisoheptadecanoyl-lipoteichoic acid synthesis (n=24), unlinked, D-alanine substituted | 24 ATP + 24 D-Alanine + Anteisoheptadecanoyllipoteichoic acid (n=24), linked, unsubstituted => 24 PPi + 24 AMP + 48 H+ + Anteisoheptadecanoyllipoteichoic acid (n=24), linked, D-alanine substituted | cytosol | - | 1624__SBML_DOTZSBML_DOT__peg_._1849 | -
rxn10302_c: anteisoheptadecanoyl-lipoteichoic acid synthesis (n=24), linked, glucose substituted | 24 UDP-glucose + Anteisoheptadecanoyllipoteichoic acid (n=24), linked, unsubstituted => 24 UDP + Anteisoheptadecanoyllipoteichoic acid (n=24), linked, glucose substituted | cytosol | 2.4.1.52 | - | -
rxn10311_c: anteisoheptadecanoyl-lipoteichoic acid synthesis (n=24), linked, N-acetylglucosamine substituted | 24 UDP-N-acetylglucosamine + Anteisoheptadecanoyllipoteichoic acid (n=24), linked, unsubstituted => 24 UDP + Anteisoheptadecanoyllipoteichoic acid (n=24), linked, N-acetyl-D-glucosamine | cytosol | 2.7.8.- | - | -
rxn10192_c: CDP-glycerol:poly(glycerophosphate) glycerophosphotransferase | 45 CDPglycerol + N-Acetyl-beta-D-mannosaminyl-1,4-N-acetyl-D- glucosaminyldiphosphoundecaprenol => 45 CMP + 45 H+ + Prenol-45n teichoic acid | cytosol | 2.7.8.12 | - | -
rxn10191_c: D-alanine-poly(phosphoribitol) ligase | 45 ATP + 45 D-Alanine + Prenol-45n teichoic acid => 45 PPi + 45 AMP + 90 H+ + Prenol-45n teichoic acid-alanine substituted | cytosol | 6.1.1.13 | (1624__SBML_DOTZSBML_DOT__peg_._1847 or 1624__SBML_DOTZSBML_DOT__peg_._80) and 1624__SBML_DOTZSBML_DOT__peg_._1846 and 1624__SBML_DOTZSBML_DOT__peg_._1849 | -
rxn10193_c: Poly(glycerol-phosphate) alpha-glucosyltransferase | 45 UDP-glucose + Prenol-45n teichoic acid => 45 UDP + Prenol-45n teichoic acid-glucose substituted | cytosol | 2.4.1.52 | - | -
rxn08815_c: Lysophospholipase L1 (2-acylglycerophosphoglycerol, n-C18:0) (periplasm) | H+ + ocdca + Glycerophosphoglycerol => H2O + 1-Acyl-sn-glycero-3-phosphoglycerol octadecanoyl | cytosol | 3.1.1.5 | - | -
rxn09163_c: Phospholipase A2 (phosphatidylglycerol, n-C18:0) (periplasm) | H+ + ocdca + 1-Acyl-sn-glycero-3-phosphoglycerol octadecanoyl => H2O + Phosphatidylglycerol dioctadecanoyl | cytosol | 3.1.1.4 | - | -
rxn10336_c: stearoyl-cardiolipin synthase | 2 Phosphatidylglycerol dioctadecanoyl => Glycerol + Stearoylcardiolipin (B. subtilis) | cytosol | - | - | -
rxn12225_c: 2-octaprenylphenol hydroxylase | O2 + 2 2-Octaprenylphenol => 2 2-Octaprenyl-6-hydroxyphenol | cytosol | - | - | -
rxn10197_c: TECA4S | H2O + 30 UDP-glucose + 30 UDP-N-acetyl-D-galactosamine => 30 UDP + 30 H+ + 30 UMP + tcam | cytosol | - | - | -
rxn08843_c: Lysophospholipase L2 (2-acylglycerophosphoethanolamine, n-C18:0) | H+ + Glycerophosphoethanolamine + ocdca => H2O + 2-Acyl-sn-glycero-3-phosphoethanolamine (n-C18:0) | cytosol | 3.1.1.5 | - | -
rxn09135_c: Phospholipase A1 (phosphatidylethanolamine, n-C18:0) (periplasm) | H+ + ocdca + 2-Acyl-sn-glycero-3-phosphoethanolamine (n-C18:0) => H2O + phosphatidylethanolamine dioctadecanoyl | cytosol | 3.1.1.32 | - | -
rxn06672_c: biotin-carboxyl-carrier-protein:carbon-dioxide ligase (ADP-forming) | ATP + H2CO3 + Holo-[carboxylase] <=> ADP + Phosphate + H+ + Carboxybiotin-carboxyl-carrier protein | cytosol | 6.3.4.14 | 1624__SBML_DOTZSBML_DOT__peg_._1052 and 1624__SBML_DOTZSBML_DOT__peg_._1054 and 1624__SBML_DOTZSBML_DOT__peg_._331 | -
rxn06673_c: Acetyl-CoA:carbon-dioxide ligase (ADP-forming) | Acetyl-CoA + Carboxybiotin-carboxyl-carrier protein => Malonyl-CoA + Holo-[carboxylase] | cytosol | 6.4.1.2 | 1624__SBML_DOTZSBML_DOT__peg_._1050 and 1624__SBML_DOTZSBML_DOT__peg_._1051 | -
rxn08971_c: NADH dehydrogenase (menaquinone-8 & 0 protons) | NADH + H+ + Menaquinone 8 => NAD + Menaquinol 8 | cytosol | 1.6.5.3 | 1624__SBML_DOTZSBML_DOT__peg_._1365 or 1624__SBML_DOTZSBML_DOT__peg_._1730 or 1624__SBML_DOTZSBML_DOT__peg_._55 | -
rxn08615_c: glycogen synthase (ADPGlc) | ADPglucose + glycogen(n-1) <=> ADP + Glycogen | cytosol | 2.4.1.21 | 1624__SBML_DOTZSBML_DOT__peg_._1681 | -
rxn05740_c: 1,4-alpha-glucan-branching enzyme | Phosphate + Glycogen <=> Glucose-1-phosphate + glycogen(n-1) | cytosol | - | 1624__SBML_DOTZSBML_DOT__peg_._1680 | -
rxn08793_c: L-Lactate dehydrogenase (menaquinone) | L-Lactate + Menaquinone 8 => Pyruvate + Menaquinol 8 | cytosol | 1.1.2.3 | 1624__SBML_DOTZSBML_DOT__peg_._2141 or 1624__SBML_DOTZSBML_DOT__peg_._384 or 1624__SBML_DOTZSBML_DOT__peg_._968 | -
rxn12008_c: rxn12008 | Isopentenyldiphosphate + all-trans-Heptaprenyl diphosphate => PPi + H+ + Farnesylfarnesylgeraniol | cytosol | 2.5.1.- | - | -
rxn05267_c: 1,4-dihydroxy-2-naphthoate octaprenyltransferase | NADH + CO2 + PPi + H+ + 2dmmq7 => NAD + 1-4-Dihydroxy-2-naphthoate + all-trans-Heptaprenyl diphosphate | cytosol | - | - | -
rxn10094_c: S-adenosylmethione:2-demethylmenaquinone methyltransferase | S-Adenosyl-L-methionine + 2-Demethylmenaquinone 8 => S-Adenosyl-homocysteine + H+ + Menaquinone 8 | cytosol | - | - | -
rxn13661_c: S-adenosylmethione:2-demthylmenaquinone methyltransferase (menaquinone 7) | S-Adenosyl-homocysteine + H+ + Menaquinone 7 => S-Adenosyl-L-methionine + 2dmmq7 | cytosol | - | - | -